# Nitrogen metabolism - Xanthomonas citri pv. citri MN11
KEGG pathway xcr00910
Organism: Xanthomonas citri pv. citri MN11 (Prokaryotes > Bacteria > other Gammaproteobacteria > Xanthomonas)
The steps and any description are KEGG's general ones. This genome's genes are matched to them by orthology.
Class: Metabolism > Energy metabolism

The biological process of the nitrogen cycle is a complex interplay among different microorganisms catalyzing different reactions, where nitrogen is found in various oxidation states ranging from +5 in nitrate to -3 in ammonia. The core nitrogen cycle involves four reduction pathways and two oxidation pathways. Nitrogen fixation is the process of reducing atmospheric molecular nitrogen to ammonia, a biologically useful reduced form incorporated into amino acids and other vital compounds. The ability of fixing atmospheric nitrogen by the nitrogenase enzyme complex is present in restricted prokaryotes (diazotrophs). The other reduction pathways are assimilatory nitrate reduction and dissimilatory nitrate reduction both for conversion to ammonia, and denitrification. Denitrification is a respiration in which nitrate or nitrite is reduced as a terminal electron acceptor under low oxygen or anoxic conditions, producing gaseous nitrogen compounds (N2, NO and N2O) to the atmosphere. The two oxidation pathways are nitrification and anaerobic ammonium oxidation (anammox). Nitrification is the oxidation of ammonia (NH3) with oxygen into nitrite followed by the oxidation of nitrite into nitrate. The first step is performed by ammonia-oxidizing microorganisms (e.g., Nitrosomonas and Nitrosococcus) and the second step by nitrite-oxidizing microorganisms (e.g., Nitrobacter). Anammox is a biochemical process of oxidizing ammonium (NH4+) into dinitrogen gas (N2) using nitrite as an electron acceptor. It occurs in the anammoxosome, a membrane bound compartment inside the cytoplasm, of anammox bacteria (e.g., Planctomycetes).

## Reactions
Ammonia => L-Glutamine. ATP + L-Glutamate + Ammonia <=> ADP + Orthophosphate + L-Glutamine (R00253, EC 6.3.1.2). Catalysed by glutamine synthetase: J163_02638, J163_02640, J163_00318.
L-Glutamate <=> Ammonia. L-Glutamate + NAD+ + H2O <=> 2-Oxoglutarate + Ammonia + NADH + H+ (R00243, EC 1.4.1.2). Catalysed by glutamate dehydrogenase: J163_02655.
L-Glutamate <=> Ammonia. L-Glutamate + NADP+ + H2O <=> 2-Oxoglutarate + Ammonia + NADPH + H+ (R00248, EC 1.4.1.13). Catalysed by glutamate synthase (NADPH) large chain: J163_00143; glutamate synthase (NADPH) small chain: J163_00142.
L-Glutamine => L-Glutamate. 2 L-Glutamate + NADP+ <=> L-Glutamine + 2-Oxoglutarate + NADPH + H+ (R00114, EC 1.4.1.13). Catalysed by glutamate synthase (NADPH) large chain: J163_00143; glutamate synthase (NADPH) small chain: J163_00142.
CO2 => HCO3-. HCO3- + H+ <=> CO2 + H2O (R10092, EC 4.2.1.1). Catalysed by carbonic anhydrase: J163_01605, J163_01728, J163_01752; carbonic anhydrase: J163_04206.
2-Nitropropane => Nitrite. Ethylnitronate + Oxygen + Reduced FMN <=> Acetaldehyde + Nitrite + FMN + H2O (R00025, EC 1.13.12.16). Catalysed by nitronate monooxygenase: J163_01428.
